Organism: Saccharomyces cerevisiae S288C
Source: YMDB

Reactions of these enzymes among the pathway's metabolites
1. CDP-DG(16:0/16:0) + Glycerol 3-phosphate => PGP(16:0/16:0) + hydron + Cytidine monophosphate; enzyme: CDP-diacylglycerol--glycerol-3-phosphate 3-phosphatidyltransferase (PGS1)
2. PGP(16:0/16:0) + water => phosphate + PG(16:0/16:0); enzyme: Phosphatidylglycerophosphatase GEP4, mitochondrial (GEP4)
3. PG(16:0/16:0) + CDP-DG(16:0/16:0) => Cytidine monophosphate + Hydrogen Ion + CL(12:0/15:0/15:1(11Z)/22:1(11Z)); enzyme: Cardiolipin synthase (CRD1)
4. CL(12:0/15:0/15:1(11Z)/22:1(11Z)) => 1-MLCL(0:0/16:0/16:0/16:0); enzyme: Cld1p (N1P9W4)
5. PA(12:0/15:0) + Hydrogen Ion + Cytidine triphosphate => Pyrophosphate + CDP-DG(12:0/15:0); enzyme: Phosphatidate cytidylyltransferase (CDS1), Phosphatidate cytidylyltransferase, mitochondrial (TAM41)
6. CDP-DG(12:0/15:0) + Glycerol 3-phosphate => PGP(16:0/16:0) + Hydrogen Ion + Cytidine monophosphate; enzyme: CDP-diacylglycerol--glycerol-3-phosphate 3-phosphatidyltransferase (PGS1)
7. 2-MLCL(16:0/16:0/16:0/0:0) => CL(12:0/15:0/15:1(11Z)/22:1(11Z)); enzyme: Taz1p (N1NWI7)

Proteins
Probable 1-acyl-sn-glycerol-3-phosphate acyltransferase (SLC1, YDL052C, P33333); Glycerol-3-phosphate O-acyltransferase 1 (GPT1, YBL011W, P32784); Glycerol-3-phosphate O-acyltransferase 2 (GPT2, YKR067W, P36148); Lysophospholipid acyltransferase (ALE1, YOR175C, Q08548); CDP-diacylglycerol--glycerol-3-phosphate 3-phosphatidyltransferase (PGS1, YCL004W, P25578); Phosphatidate cytidylyltransferase (CDS1, YBR029C, P38221); Cardiolipin synthase (CRD1, YDL142C, Q07560); Lipase 5 (TGL5, YOR081C, Q12043); Lipase 4 (TGL4, YKR089C, P36165); Phosphatidylglycerophosphatase GEP4, mitochondrial (GEP4, YHR100C, P38812); Taz1p (N1NWI7); Cld1p (N1P9W4); Mitochondrial distribution and morphology protein 35 (MDM35, YKL053C-A, O60200); Mitochondrial distribution and morphology protein 10 (MDM10, YAL010C, P18409); Maintenance of mitochondrial morphology protein 1 (MMM1, YLL006W, P41800); Mitochondrial distribution and morphology protein 34 (MDM34, YGL219C, P53083); Phosphatidate cytidylyltransferase, mitochondrial (TAM41, YGR046W, P53230); Protein UPS1, mitochondrial (UPS1, YLR193C, Q05776); Lysophosphatidic acid:oleoyl-CoA acyltransferase 1 (LOA1, YPR139C, Q06508); Mitochondrial distribution and morphology protein 12 (MDM12, YOL009C, Q92328)

Metabolites
Coenzyme A; Glycerol 3-phosphate; Pyrophosphate; LPA(16:0/0:0); Cytidine triphosphate; Palmityl-CoA; Dihydroxyacetone phosphate; Cytidine monophosphate; NADPH; NADP; hexadec-2-enoyl-CoA; palmitoyl-CoA; hydron; water; phosphate; PA(16:0/16:1(9Z)); CL(12:0/15:0/15:1(11Z)/22:1(11Z)); 1-MLCL(0:0/16:0/16:0/16:0); 2-MLCL(16:0/16:0/16:0/0:0); CDP-DG(12:0/15:0); CDP-DG(16:0/16:0); PA(12:0/15:0); PGP(16:0/16:0); PG(16:0/16:0); Glycerone phosphate

Pathway: Cardiolipin Biosynthesis CL(12:0/15:0/15:1(11Z)/22:1(11Z)) (PW006829)